Transport, solvent extrusion in an organism or community that the file does not name
Subsystem of SRR9274688.asm1 (Gibbons-Lab/2021_microbiome_course_data), a genome-scale metabolic model of an organism or community that the file does not name. It holds 16 reactions and 6 genes.
The model file names no subsystems; reactions are grouped by the subsystem or pathway that their identifiers have in BiGG, VMH, KEGG or MetaCyc, so a group may be only a fragment of its pathway.

- Ampicillin [cytosol] + H+ [periplasm] → Ampicillin [extracellular space] + H+ [cytosol]. Ampicilin  transport out via proton antiport TtgABC system  cytoplasmexternal, encoded by k141_44_9 or (k141_113_2 and k141_282_8 and k141_46_2).
- Ampicillin [periplasm] + H+ [periplasm] → Ampicillin [extracellular space] + H+ [cytosol]. Ampicilin  transport out via proton antiport TtgABC system  periplasmexternal, encoded by k141_44_9 or (k141_113_2 and k141_282_8 and k141_46_2).
- Chloramphenicol [cytosol] + H+ [periplasm] → Chloramphenicol [extracellular space] + H+ [cytosol]. Chloramphenicol extrusion, encoded by k141_44_9 or (k141_113_2 and k141_282_8 and k141_46_2).
- ATP [cytosol] + Chloramphenicol [cytosol] + H2O [cytosol] → ADP [cytosol] + Chloramphenicol [extracellular space] + H+ [cytosol] + Phosphate [cytosol]. Chloramphenicol extrusion via ABC system, encoded by k141_137_6.
- Formaldehyde [cytosol] + H+ [periplasm] → Formaldehyde [extracellular space] + H+ [cytosol]. Formaldehyde extrusion pump, encoded by k141_113_2 and k141_46_2.
- Formaldehyde [cytosol] + H+ [periplasm] → Formaldehyde [periplasm] + H+ [cytosol]. Formaldehyde extrusion  pp, encoded by k141_92_102.
- H+ [periplasm] + Indole [cytosol] → H+ [cytosol] + Indole [extracellular space]. Indole transport out via proton antiport  cytosolexternal, encoded by k141_44_9 or (k141_113_2 and k141_282_8 and k141_46_2).
- H+ [periplasm] + Indole [periplasm] → H+ [cytosol] + Indole [extracellular space]. Indole transport out via proton antiport  periplasmexternal, encoded by k141_44_9 or (k141_113_2 and k141_282_8 and k141_46_2).
- H+ [periplasm] + M-Xylene [cytosol] → H+ [cytosol] + M-Xylene [extracellular space]. M xylene  transport out via proton antiport  cytosolexternal, encoded by k141_44_9 or (k141_113_2 and k141_282_8 and k141_46_2).
- H+ [periplasm] + M-Xylene [periplasm] → H+ [cytosol] + M-Xylene [extracellular space]. M xylene transport out via proton antiport  periplasmexternal, encoded by k141_44_9 or (k141_113_2 and k141_282_8 and k141_46_2).
- ATP [cytosol] + H2O [cytosol] + Phenylethyl alcohol [cytosol] → ADP [cytosol] + H+ [cytosol] + Phenylethyl alcohol [extracellular space] + Phosphate [cytosol]. Phenylethanol extrusiont via ABC system, encoded by k141_137_6.
- H+ [periplasm] + P-methyltoluene [cytosol] → H+ [cytosol] + P-methyltoluene [extracellular space]. P xylene  transport out via proton antiport  cytosolexternal, encoded by k141_44_9 or (k141_113_2 and k141_282_8 and k141_46_2).
- H+ [periplasm] + P-methyltoluene [periplasm] → H+ [cytosol] + P-methyltoluene [extracellular space]. P xylene transport out via proton antiport  periplasmexternal, encoded by k141_44_9 or (k141_113_2 and k141_282_8 and k141_46_2).
- H+ [periplasm] + Toluene [cytosol] → H+ [cytosol] + Toluene [extracellular space]. Toluene  transport out via proton antiport  cytosolexternal, encoded by k141_44_9 or (k141_113_2 and k141_282_8 and k141_46_2).
- H+ [periplasm] + Toluene [periplasm] → H+ [cytosol] + Toluene [extracellular space]. Toluene transport out via proton antiport  periplasmexternal, encoded by k141_44_9 or (k141_113_2 and k141_282_8 and k141_46_2).
- H+ [periplasm] + Tetracycline [cytosol] → H+ [cytosol] + Tetracycline [extracellular space]. Tetracycline transport via TtgABC  system, encoded by k141_44_9 or (k141_113_2 and k141_282_8 and k141_46_2).